One subsystem of Acinetobacter_baumannii_ATCC_17978_SEED_model (yw595/SEED), a genome-scale metabolic model of Acinetobacter baumannii ATCC 17978: 6 reactions and 21 genes.

reaction | equation | compartment | EC | gene rule | PMID
L-Isoleucine:2-oxoglutarate aminotransferase | 2-Oxoglutarate + L-Isoleucine <-> L-Glutamate + 3MOP | cytosol | 2.6.1.42 | peg.3002 | -
(2S,3S)-3-hydroxy-2-methylbutanoyl-CoA:NAD+ oxidoreductase | NAD + 2-methyl-3-hydroxy-butyryl-CoA <-> NADH + H+ + 2-Methylacetoacetyl-CoA | cytosol | 1.1.1.35 | (peg.1309) or (peg.2950 and peg.2951) or (peg.314 and peg.315) | -
Propanoyl-CoA:acetyl-CoA C-acyltransferase | Acetyl-CoA + Propionyl-CoA <-> CoA + 2-Methylacetoacetyl-CoA | cytosol | 2.3.1.16 | (peg.2173) or (peg.2949) or (peg.313) | -
(2S,3S)-3-Hydroxy-2-methylbutanoyl-CoA hydro-liase | 2-methyl-3-hydroxy-butyryl-CoA <-> H2O + Tiglyl-CoA | cytosol | 4.2.1.17 | (peg.2651) or (peg.2950 and peg.2951) or (peg.314 and peg.315) or (peg.572) or (peg.967) | -
(S)-2-methylbutanoyl-CoA:acceptor 2,3-oxidoreductase | FAD + 2-Methylbutyryl-CoA <-> FADH2 + Tiglyl-CoA | cytosol | 1.3.99.3 | peg.1721 | -
(S)-2-methylbutanoyl-CoA:oxygen 2,3-oxidoreductase | O2 + 2 2-Methylbutyryl-CoA -> 2 H2O + 2 Tiglyl-CoA | cytosol | 1.3.99.2 | (peg.1135) or (peg.131) or (peg.138) or (peg.2389) or (peg.2439 and peg.2440) or (peg.3123) or (peg.3158) | -

Genes: peg.3002, peg.1309, peg.2950, peg.2951, peg.314, peg.315, peg.2173, peg.2949, peg.313, peg.2651, peg.572, peg.967, peg.1721, peg.1135, peg.131, peg.138, peg.2389, peg.2439, peg.2440, peg.3123, peg.3158

Subsystem: Isoleucine degradation